Pathway: Thiamine metabolism - Yersinia pestis A1122
KEGG pathway ypt00730
Organism: Yersinia pestis A1122 (Prokaryotes > Bacteria > Enterobacteria > Yersinia)
The steps and any description are KEGG's general ones. This genome's genes are matched to them by orthology.
Class: Metabolism > Metabolism of cofactors and vitamins

[Thiamine biosynthesis, prokaryotes, AIR (+ DXP/tyrosine) => TMP/TPP (module M00127, complete in this genome)]
(1) Sulfur-carrier protein => Adenylyl-[sulfur-carrier protein]. Sulfur-carrier protein + ATP <=> Adenylyl-[sulfur-carrier protein] + Diphosphate (R07459, EC 2.7.7.73). Catalysed by sulfur carrier protein ThiS adenylyltransferase: A1122_07155.
(2) Adenylyl-[sulfur-carrier protein] => Thiocarboxy-[sulfur-carrier protein]. [Enzyme]-S-sulfanylcysteine + Adenylyl-[sulfur-carrier protein] + Reduced acceptor <=> AMP + Thiocarboxy-[sulfur-carrier protein] + [Enzyme]-cysteine + Acceptor (R07461, EC 2.8.1.4). Catalysed by tRNA uracil 4-sulfurtransferase: A1122_10095.
(3) New starting compound: L-Tyrosine => Iminoglycine. L-Tyrosine + S-Adenosyl-L-methionine + Reduced acceptor <=> Iminoglycine + 4-Cresol + 5'-Deoxyadenosine + L-Methionine + Acceptor (R10246, EC 4.1.99.19). Catalysed by 2-iminoacetate synthase: thiH (A1122_07140).
(4) 1-Deoxy-D-xylulose 5-phosphate + Iminoglycine + Thiocarboxy-[sulfur-carrier protein] => 2-[(2R,5Z)-2-Carboxy-4-methylthiazol-5(2H)-ylidene]ethyl phosphate. 1-Deoxy-D-xylulose 5-phosphate + Iminoglycine + Thiocarboxy-[sulfur-carrier protein] <=> 2-[(2R,5Z)-2-Carboxy-4-methylthiazol-5(2H)-ylidene]ethyl phosphate + Sulfur-carrier protein + 2 H2O (R10247, EC 2.8.1.10). Catalysed by thiazole synthase: thiG (A1122_07145).
(5) 2-[(2R,5Z)-2-Carboxy-4-methylthiazol-5(2H)-ylidene]ethyl phosphate => 2-(2-Carboxy-4-methylthiazol-5-yl)ethyl phosphate. Reaction R09977. No gene is listed for this step.
(6) New starting compound: Aminoimidazole ribotide => 4-Amino-2-methyl-5-(phosphooxymethyl)pyrimidine. Aminoimidazole ribotide + S-Adenosyl-L-methionine <=> 4-Amino-2-methyl-5-(phosphooxymethyl)pyrimidine + 5'-Deoxyadenosine + L-Methionine + Formate + CO (R03472, EC 4.1.99.17). Catalysed by phosphomethylpyrimidine synthase: A1122_07165.
(7) 4-Amino-2-methyl-5-(phosphooxymethyl)pyrimidine => 4-Amino-5-hydroxymethyl-2-methylpyrimidine diphosphate. ATP + 4-Amino-2-methyl-5-(phosphooxymethyl)pyrimidine <=> ADP + 4-Amino-5-hydroxymethyl-2-methylpyrimidine diphosphate (R04509, EC 2.7.4.7). Catalysed by hydroxymethylpyrimidine/phosphomethylpyrimidine kinase: A1122_11590.
(8) 4-Amino-5-hydroxymethyl-2-methylpyrimidine diphosphate + 2-(2-Carboxy-4-methylthiazol-5-yl)ethyl phosphate => Thiamin monophosphate. 4-Amino-5-hydroxymethyl-2-methylpyrimidine diphosphate + 2-(2-Carboxy-4-methylthiazol-5-yl)ethyl phosphate <=> Thiamin monophosphate + Diphosphate + CO2 (R10712, EC 2.5.1.3). Catalysed by thiamine-phosphate pyrophosphorylase: A1122_07160.
(9) Thiamin monophosphate => Thiamin diphosphate. ATP + Thiamin monophosphate <=> ADP + Thiamin diphosphate (R00617, EC 2.7.4.16). Catalysed by thiamine-monophosphate kinase: A1122_10060.

[Thiamine salvage pathway, HMP/HET => TMP (module M00899, partly present)]
(1) 5-(2-Hydroxyethyl)-4-methylthiazole => 4-Methyl-5-(2-phosphooxyethyl)thiazole. Reaction R04448. No gene is listed for this step.
(2) New starting compound: 4-Amino-5-hydroxymethyl-2-methylpyrimidine => 4-Amino-2-methyl-5-(phosphooxymethyl)pyrimidine. ATP + 4-Amino-5-hydroxymethyl-2-methylpyrimidine <=> ADP + 4-Amino-2-methyl-5-(phosphooxymethyl)pyrimidine (R03471, EC 2.7.1.49). Catalysed by hydroxymethylpyrimidine/phosphomethylpyrimidine kinase: A1122_11590.
(3) 4-Amino-2-methyl-5-(phosphooxymethyl)pyrimidine => 4-Amino-5-hydroxymethyl-2-methylpyrimidine diphosphate. Reaction R04509 (A1122_11590), as in step 7 of module M00127.
(4) 4-Amino-5-hydroxymethyl-2-methylpyrimidine diphosphate + 4-Methyl-5-(2-phosphooxyethyl)thiazole => Thiamin monophosphate. 4-Amino-5-hydroxymethyl-2-methylpyrimidine diphosphate + 4-Methyl-5-(2-phosphooxyethyl)thiazole <=> Diphosphate + Thiamin monophosphate (R03223, EC 2.5.1.3). Catalysed by thiamine-phosphate pyrophosphorylase: A1122_07160.

[Further reactions]
* Thiamin monophosphate => Thiamine. Thiamin monophosphate + H2O <=> Thiamine + Orthophosphate (R02135, EC 3.1.3.1, 3.1.3.100). Catalysed by alkaline phosphatase: A1122_14650; ribosome biogenesis GTPase / thiamine phosphate phosphatase: A1122_03305.
* Thiamin diphosphate => Thiamin monophosphate. Thiamin diphosphate + H2O <=> Thiamin monophosphate + Orthophosphate (R00615, EC 3.6.1.-). Catalysed by ribosome biogenesis GTPase / thiamine phosphate phosphatase: A1122_03305.
* Thiamin diphosphate => Thiamin triphosphate. Thiamin diphosphate + ADP <=> Thiamin triphosphate + AMP (R11319, EC 2.7.4.3). Catalysed by adenylate kinase: adk (A1122_10370).
* Thiamine => Thiamin monophosphate. ATP + Thiamine <=> ADP + Thiamin monophosphate (R02134, EC 2.7.1.89). Catalysed by thiamine kinase: A1122_17810.
* D-Glyceraldehyde 3-phosphate + Pyruvate => 1-Deoxy-D-xylulose 5-phosphate. Pyruvate + D-Glyceraldehyde 3-phosphate <=> 1-Deoxy-D-xylulose 5-phosphate + CO2 (R05636, EC 2.2.1.7). Catalysed by 1-deoxy-D-xylulose-5-phosphate synthase: A1122_10080.
* [Enzyme]-cysteine + L-Cysteine => [Enzyme]-S-sulfanylcysteine. [Enzyme]-cysteine + L-Cysteine <=> [Enzyme]-S-sulfanylcysteine + L-Alanine (R07460, EC 2.8.1.7). Catalysed by cysteine desulfurase: A1122_15450, A1122_11805.

[Modules complete in this genome]
* Thiamine biosynthesis, prokaryotes, AIR (+ DXP/tyrosine) => TMP/TPP (M00127)
